Butanoate metabolism in Stenotrophomonas maltophilia D457
Subsystem of AGORA2 Stenotrophomonas maltophilia D457, a genome-scale metabolic model of Stenotrophomonas maltophilia D457, version 2.01. It holds 9 reactions and 10 genes.

reaction | equation | compartment | EC | gene rule | PMID
(S)-3-Hydroxybutanoyl-coa[c] 3-epimerase | (S)-3-hydroxybutanoyl-CoA(4-) ⇌ (R)-3-hydroxybutanoyl-CoA(4-) | cytosol | 5.1.2.3 | g.25005.CDS.3360 or g.25005.CDS.3360 | -
acyl-CoA dehydrogenase (hexanoyl-CoA) | H+ + trans-Hex-2-enoyl-CoA + NADH ⇌ Hexanoyl-CoA (n-C6:0CoA) + NAD+ | cytosol | 1.3.8.1 | g.25005.CDS.2810 or g.25005.CDS.3356 | -
(R)-3-Hydroxybutanoate:NAD+ oxidoreductase | (R)-3-hydroxybutyrate + NAD+ ⇌ Acetoacetate + H+ + NADH | cytosol | 1.1.1.30 | g.25005.CDS.1439 | -
glutaryl-CoA dehydrogenase | FAD + glutaryl-CoA(5-) + H+ → crotonoyl-CoA(4-) + CO2 + FADH2 | cytosol | 1.3.8.6 | g.25005.CDS.602 | -
acyl-CoA dehydrogenase (butanoyl-CoA) | crotonoyl-CoA(4-) + H+ + NADH ⇌ Butanoyl-CoA + NAD+ | cytosol | 1.3.8.1 | (g.25005.CDS.2810 or g.25005.CDS.3356) or g.25005.CDS.2142 | -
acyl-CoA dehydrogenase (butanoyl-CoA) | Butanoyl-CoA + FAD → crotonoyl-CoA(4-) + FADH2 | cytosol | - | g.25005.CDS.344 | -
Hydroxymethylglutaryl-CoA lyase | Hydroxymethylglutaryl-CoA → Acetoacetate + Acetyl-CoA | cytosol | 4.1.3.4 | g.25005.CDS.2269 | -
succinate-semialdehyde dehydrogenase (NAD), reversible | H2O + NAD+ + Succinic semialdehyde ⇌ 2 H+ + NADH + Succinate | cytosol | 1.2.1.16, 1.2.1.24 | g.25005.CDS.2049 or g.25005.CDS.1250 | -
succinate-semialdehyde dehydrogenase (NADP), reversible | H2O + NADP+ + Succinic semialdehyde ⇌ 2 H+ + NADPH + Succinate | cytosol | 1.2.1.16 | g.25005.CDS.1250 or g.25005.CDS.2049 | -